One subsystem of AGORA2 Campylobacter jejuni subsp jejuni xy259, a genome-scale metabolic model of Campylobacter jejuni subsp jejuni xy259, version 2.01: 3 reactions and 1 gene.

- 3-Hydroxy-OPC4-CoA + NAD+ <=> 3-Oxo-OPC4-CoA + H+ + NADH in the cytosol. 3-Hydroxy-OPC4-CoA :NAD+ Oxidoreductase, encoded by WP_002788892.1.
- 3-Hydroxy-OPC6-CoA + NAD+ <=> 3-Oxo-OPC6-CoA + H+ + NADH in the cytosol. 3-Hydroxy-OPC6-CoA:NAD+ Oxidoreductase, encoded by WP_002788892.1.
- 3-Hydroxy-OPC8-CoA + NAD+ <=> 3-Oxo-OPC8-CoA + H+ + NADH in the cytosol. 3-Hydroxy-OPC8-CoA:NAD+ Oxidoreductase, encoded by WP_002788892.1.

Subsystem: Fatty acid biosynthesis